# Sulfur cycle - Staphylococcus ratti
KEGG pathway srai01320
Organism: Staphylococcus ratti (Prokaryotes > Bacteria > Bacilli > Staphylococcus)
Derived from the reference map by orthology, which does not show that the pathway is active here.
Class: Pathway map

Sulfur is one of the six most common chemical elements CHNOPS that constitute living organisms. This map shows a biogeochemical cycle of sulfur compounds and how different microorganisms are responsible for chemical transformations under different environments including atmospheric, hydrospheric and lithospheric environments. Details of chemical reactions and responsible enzymes are shown in map00920 for Sulfur metabolism. Here chemical transformations are represented by KEGG modules, including sulfur reduction from elemental sulfur to hydrogen sulfide by sulfur-reducing bacteria and archaea, sulfide oxidation from hydrogen sulfide to elemental sulfur by sulfur-oxidizing phototrophs, sulfur oxidataion from thiosulfate to sulfate by sulfur-oxidizing chemotrophs, dissimilatory sulfate reduction by sulfate-reducing bacteria and archaea, and assimilatory sulfate reduction by both prokaryotes and eukaryotes excluding animals.

Assimilatory sulfate reduction, sulfate => H2S (module M00176, complete in this genome):
(1) Sulfate => Adenylyl sulfate. ATP + Sulfate <=> Diphosphate + Adenylyl sulfate (R00529, EC 2.7.7.4). Catalysed by sulfate adenylyltransferase: sat (LN051_01240).
(2) Adenylyl sulfate => 3'-Phosphoadenylyl sulfate. ATP + Adenylyl sulfate <=> ADP + 3'-Phosphoadenylyl sulfate (R00509, EC 2.7.1.25). Catalysed by adenylylsulfate kinase: cysC (LN051_01235).
(3) 3'-Phosphoadenylyl sulfate => Sulfite. Thioredoxin + 3'-Phosphoadenylyl sulfate <=> Thioredoxin disulfide + Sulfite + Adenosine 3',5'-bisphosphate (R02021, EC 1.8.4.8). Catalysed by phosphoadenosine phosphosulfate reductase: LN051_01265.
(4) Sulfite => Hydrogen sulfide. Hydrogen sulfide + 3 NADP+ + 3 H2O <=> Sulfite + 3 NADPH + 3 H+ (R00858, EC 1.8.1.2). Catalysed by sulfite reductase (NADPH) flavoprotein alpha-component: LN051_01260; sulfite reductase (NADPH) hemoprotein beta-component: LN051_01255.

Further reactions:
  Hydrogen sulfide => L-Cysteine. O-Acetyl-L-serine + Hydrogen sulfide <=> L-Cysteine + Acetate (R00897, EC 2.5.1.47). Catalysed by cysteine synthase: cysK (LN051_10500).

Modules complete in this genome:
  Cysteine biosynthesis, serine => cysteine (M00021)
  Assimilatory sulfate reduction, sulfate => H2S (M00176)
